EMBL GEMs Nevskia ramosa DSM 11499: Membrane Lipid Metabolism
Organism: Nevskia ramosa DSM 11499
56 reactions and 39 genes.
The model file names no subsystems; reactions are grouped by the subsystem or pathway that their identifiers have in BiGG, VMH, KEGG or MetaCyc, so a group may be only a fragment of its pathway.

reaction | equation | compartment | EC | gene rule | PMID
ACOAD1f: Acyl-CoA dehydrogenase (butanoyl-CoA) | Butanoyl-CoA + FAD <-> Crotonoyl-CoA + FADH2 | cytosol | 1.3.99.3 | WP_022975144.1 or WP_022977143.1 or WP_022977277.1 or WP_022977278.1 or WP_022977381.1 or WP_022977453.1 or WP_022977596.1 or WP_022978136.1 or WP_084711294.1 | -
ECOAH1: 3-hydroxyacyl-CoA dehydratase (3-hydroxybutanoyl-CoA) | (S)-3-Hydroxybutanoyl-CoA <-> Crotonoyl-CoA + H2O | cytosol | 4.2.1.55 | WP_022974914.1 or WP_022974972.1 or WP_022975143.1 or WP_022977075.1 or WP_022977595.1 or WP_084711615.1 or WP_084711625.1 | -
ACOAD2f: Acyl-CoA dehydrogenase (hexanoyl-CoA) | FAD + Hexanoyl-CoA (n-C6:0CoA) <-> FADH2 + Trans-Hex-2-enoyl-CoA | cytosol | 1.3.99.3 | WP_022975144.1 or WP_022977143.1 or WP_022977277.1 or WP_022977278.1 or WP_022977381.1 or WP_022977453.1 or WP_022977596.1 or WP_022978136.1 or WP_084711294.1 | -
ECOAH2: 3-hydroxyacyl-CoA dehydratase (3-hydroxyhexanoyl-CoA) | (S)-3-Hydroxyhexanoyl-CoA <-> H2O + Trans-Hex-2-enoyl-CoA | cytosol | 4.2.1.74 | WP_022974914.1 or WP_022974972.1 or WP_022975143.1 or WP_022977075.1 or WP_022977595.1 or WP_022978427.1 or WP_084711615.1 or WP_084711625.1 | -
ACOAD3f: Acyl-CoA dehydrogenase (octanoyl-CoA) | FAD + Octanoyl-CoA (n-C8:0CoA) <-> FADH2 + Trans-Oct-2-enoyl-CoA | cytosol | 1.3.99.3 | WP_022975144.1 or WP_022977143.1 or WP_022977277.1 or WP_022977278.1 or WP_022977453.1 or WP_022977596.1 or WP_022978136.1 or WP_084711294.1 | -
ECOAH3: 3-hydroxyacyl-CoA dehydratase (3-hydroxyoctanoyl-CoA) | (S)-3-Hydroxyoctanoyl-CoA <-> H2O + Trans-Oct-2-enoyl-CoA | cytosol | 4.2.1.74 | WP_022974914.1 or WP_022974972.1 or WP_022975143.1 or WP_022977075.1 or WP_022977595.1 or WP_022978427.1 or WP_084711615.1 or WP_084711625.1 | -
ACOAD5f: Acyl-CoA dehydrogenase (dodecanoyl-CoA) | Dodecanoyl-CoA (n-C12:0CoA) + FAD -> Trans-Dodec-2-enoyl-CoA + FADH2 | cytosol | 1.3.99.3 | WP_022975144.1 or WP_022977143.1 or WP_022977277.1 or WP_022977278.1 or WP_022977453.1 or WP_022977596.1 or WP_022978136.1 or WP_084711294.1 | -
ECOAH5: 3-hydroxyacyl-CoA dehydratase (3-hydroxydodecanoyl-CoA) | (S)-3-Hydroxydodecanoyl-CoA <-> Trans-Dodec-2-enoyl-CoA + H2O | cytosol | 4.2.1.74 | WP_022974914.1 or WP_022974972.1 or WP_022975143.1 or WP_022977075.1 or WP_022977595.1 or WP_084711615.1 or WP_084711625.1 | -
ACOAD6f: Acyl-CoA dehydrogenase (tetradecanoyl-CoA) | FAD + Tetradecanoyl-CoA (n-C14:0CoA) <-> FADH2 + Trans-Tetradec-2-enoyl-CoA | cytosol | 1.3.99.3 | WP_022975144.1 or WP_022977143.1 or WP_022977277.1 or WP_022977278.1 or WP_022977453.1 or WP_022977596.1 or WP_022978136.1 or WP_084711294.1 | -
CTECOAI6: 3-cis-2-trans-enoyl-CoA isomerase | Tetradecenoyl-CoA (n-C14:1CoA) <-> Trans-Tetradec-2-enoyl-CoA | cytosol | 5.3.3.8 | WP_022974914.1 or WP_022975068.1 or WP_022975143.1 or WP_022977595.1 or WP_084711615.1 | -
ECOAH6: 3-hydroxyacyl-CoA dehydratase (3-hydroxytetradecanoyl-CoA) | (S)-3-Hydroxytetradecanoyl-CoA <-> H2O + Trans-Tetradec-2-enoyl-CoA | cytosol | 4.2.1.74 | WP_022974914.1 or WP_022974972.1 or WP_022975143.1 or WP_022977075.1 or WP_022977595.1 or WP_022978427.1 or WP_084711615.1 or WP_084711625.1 | -
ACOAD8f: Acyl-CoA dehydrogenase (octadecanoyl-CoA) | FAD + Stearoyl-CoA (n-C18:0CoA) <-> FADH2 + Trans-Octadec-2-enoyl-CoA | cytosol | - | WP_022975144.1 or WP_022977143.1 or WP_022977277.1 or WP_022977278.1 or WP_022977453.1 or WP_022977596.1 or WP_022978136.1 or WP_084711294.1 | -
CTECOAI8: 3-cis-2-trans-enoyl-CoA isomerase | Octadecenoyl-CoA (n-C18:1CoA) <-> Trans-Octadec-2-enoyl-CoA | cytosol | 5.3.3.8 | WP_022974914.1 or WP_022975068.1 or WP_022975143.1 or WP_022977595.1 or WP_084711615.1 | -
ECOAH8: 3-hydroxyacyl-CoA dehydratase (3-hydroxyoctadecanoyl-CoA) | (S)-3-Hydroxyoctadecanoyl-CoA <-> H2O + Trans-Octadec-2-enoyl-CoA | cytosol | 4.2.1.134 | WP_022974914.1 or WP_022974972.1 or WP_022975143.1 or WP_022977595.1 or WP_084711615.1 | -
CTECOAI7: 3-cis-2-trans-enoyl-CoA isomerase | Hexadecenoyl-CoA (n-C16:1CoA) <-> Trans-Hexadec-2-enoyl-CoA | cytosol | 5.3.3.8 | WP_022974914.1 or WP_022975068.1 or WP_022975143.1 or WP_022977595.1 or WP_084711615.1 | -
ACOAD7f: Acyl-CoA dehydrogenase (hexadecanoyl-CoA) | FAD + Palmitoyl-CoA (n-C16:0CoA) <-> FADH2 + Trans-Hexadec-2-enoyl-CoA | cytosol | 1.3.99.3 | WP_022975144.1 or WP_022977143.1 or WP_022977277.1 or WP_022977278.1 or WP_022977453.1 or WP_022977596.1 or WP_022978136.1 or WP_084711294.1 | -
ECOAH7: 3-hydroxyacyl-CoA dehydratase (3-hydroxyhexadecanoyl-CoA) | (S)-3-Hydroxyhexadecanoyl-CoA <-> H2O + Trans-Hexadec-2-enoyl-CoA | cytosol | 4.2.1.74 | WP_022974914.1 or WP_022974972.1 or WP_022975143.1 or WP_022977075.1 or WP_022977595.1 or WP_022978427.1 or WP_084711615.1 or WP_084711625.1 | -
ACACT1r: Acetyl-CoA C-acetyltransferase | 2 Acetyl-CoA <-> Acetoacetyl-CoA + CoA | cytosol | 2.3.1.9 | WP_022974957.1 or WP_022974967.1 or WP_022977074.1 or WP_022978138.1 or WP_022978203.1 or WP_022978256.1 | -
HACD1: 3-hydroxyacyl-CoA dehydrogenase (acetoacetyl-CoA) | Acetoacetyl-CoA + H+ + NADH <-> (S)-3-Hydroxybutanoyl-CoA + NAD+ | cytosol | 1.1.1.35 | WP_022974972.1 | -
HACD1i: 3-hydroxyacyl-CoA dehydrogenase (acetoacetyl-CoA) | (S)-3-Hydroxybutanoyl-CoA + NAD+ -> Acetoacetyl-CoA + H+ + NADH | cytosol | 1.1.1.35 | WP_022974972.1 or WP_022975068.1 or WP_022977075.1 or WP_022977258.1 | -
KAT1: 3-ketoacyl-CoA thiolase | Acetoacetyl-CoA + CoA -> 2 Acetyl-CoA | cytosol | 2.3.1.9 | WP_022975276.1 or WP_022977074.1 or WP_022978203.1 | -
ACACT2r: Acetyl-CoA C-acyltransferase (butanoyl-CoA) (r) | Acetyl-CoA + Butanoyl-CoA <-> 3-Oxohexanoyl-CoA + CoA | cytosol | 2.3.1.9 | WP_022974967.1 or WP_022977074.1 or WP_022978138.1 or WP_022978203.1 | -
HACD2: 3-hydroxyacyl-CoA dehydrogenase (3-oxohexanoyl-CoA) | 3-Oxohexanoyl-CoA + H+ + NADH <-> (S)-3-Hydroxyhexanoyl-CoA + NAD+ | cytosol | 1.1.1.35 | WP_022974972.1 | -
HACD2i: 3-hydroxyacyl-CoA dehydrogenase (3-oxohexanoyl-CoA) | (S)-3-Hydroxyhexanoyl-CoA + NAD+ -> 3-Oxohexanoyl-CoA + H+ + NADH | cytosol | 1.1.1.35 | WP_022974972.1 or WP_022975068.1 or WP_022977075.1 or WP_022977258.1 | -
ACACT3r: Acetyl-CoA C-acyltransferase (hexanoyl-CoA) (r) | Acetyl-CoA + Hexanoyl-CoA (n-C6:0CoA) <-> 3-Oxooctanoyl-CoA + CoA | cytosol | 2.3.1.9 | WP_022974967.1 or WP_022977074.1 or WP_022978138.1 or WP_022978203.1 | -
HACD3: 3-hydroxyacyl-CoA dehydrogenase (3-oxooctanoyl-CoA) | 3-Oxooctanoyl-CoA + H+ + NADH <-> (S)-3-Hydroxyoctanoyl-CoA + NAD+ | cytosol | 1.1.1.35 | WP_022974972.1 | -
HACD3i: 3-hydroxyacyl-CoA dehydrogenase (3-oxooctanoyl-CoA) | (S)-3-Hydroxyoctanoyl-CoA + NAD+ -> 3-Oxooctanoyl-CoA + H+ + NADH | cytosol | 1.1.1.35 | WP_022974972.1 or WP_022975068.1 or WP_022977075.1 or WP_022977258.1 | -
ACACT4r: Acetyl-CoA C-acyltransferase (octanoyl-CoA) (r) | Acetyl-CoA + Octanoyl-CoA (n-C8:0CoA) <-> 3-Oxodecanoyl-CoA + CoA | cytosol | 2.3.1.9 | WP_022974967.1 or WP_022977074.1 or WP_022978138.1 or WP_022978203.1 | -
HACD4: 3-hydroxyacyl-CoA dehydrogenase (3-oxodecanoyl-CoA) | 3-Oxodecanoyl-CoA + H+ + NADH <-> (S)-3-Hydroxydecanoyl-CoA + NAD+ | cytosol | 1.1.1.35 | WP_022974972.1 | -
ECOAH4: 3-hydroxyacyl-CoA dehydratase (3-hydroxydecanoyl-CoA) | (S)-3-Hydroxydecanoyl-CoA <-> Trans-Dec-2-enoyl-CoA + H2O | cytosol | 4.2.1.74 | WP_022974914.1 or WP_022974972.1 or WP_022975143.1 or WP_022977075.1 or WP_022977595.1 or WP_022978427.1 or WP_084711615.1 or WP_084711625.1 | -
ACOAD4f: Acyl-CoA dehydrogenase (decanoyl-CoA) | Decanoyl-CoA (n-C10:0CoA) + FAD <-> Trans-Dec-2-enoyl-CoA + FADH2 | cytosol | 1.3.99.3 | WP_022975144.1 or WP_022977143.1 or WP_022977277.1 or WP_022977278.1 or WP_022977453.1 or WP_022977596.1 or WP_022978136.1 or WP_084711294.1 | -
HACD4i: 3-hydroxyacyl-CoA dehydrogenase (3-oxodecanoyl-CoA) | (S)-3-Hydroxydecanoyl-CoA + NAD+ -> 3-Oxodecanoyl-CoA + H+ + NADH | cytosol | 1.1.1.35 | WP_022974972.1 or WP_022975068.1 or WP_022977075.1 or WP_022977258.1 | -
ACACT6r: Acetyl-CoA C-acyltransferase (dodecanoyl-CoA) (r) | Acetyl-CoA + Dodecanoyl-CoA (n-C12:0CoA) <-> 3-Oxotetradecanoyl-CoA + CoA | cytosol | 2.3.1.9 | WP_022974967.1 or WP_022977074.1 or WP_022978138.1 or WP_022978203.1 | -
HACD6: 3-hydroxyacyl-CoA dehydrogenase (3-oxotetradecanoyl-CoA) | 3-Oxotetradecanoyl-CoA + H+ + NADH <-> (S)-3-Hydroxytetradecanoyl-CoA + NAD+ | cytosol | 1.1.1.35 | WP_022974972.1 | -
HACD6i: 3-hydroxyacyl-CoA dehydrogenase (3-oxotetradecanoyl-CoA) | (S)-3-Hydroxytetradecanoyl-CoA + NAD+ -> 3-Oxotetradecanoyl-CoA + H+ + NADH | cytosol | 1.1.1.35 | WP_022974972.1 or WP_022975068.1 or WP_022977075.1 or WP_022977258.1 | -
ACACT7r: Acetyl-CoA C-acyltransferase (tetradecanoyl-CoA) (r) | Acetyl-CoA + Tetradecanoyl-CoA (n-C14:0CoA) <-> 3-Oxohexadecanoyl-CoA + CoA | cytosol | 2.3.1.9 | WP_022974967.1 or WP_022977074.1 or WP_022978138.1 or WP_022978203.1 | -
HACD7: 3-hydroxyacyl-CoA dehydrogenase (3-oxohexadecanoyl-CoA) | 3-Oxohexadecanoyl-CoA + H+ + NADH <-> (S)-3-Hydroxyhexadecanoyl-CoA + NAD+ | cytosol | 1.1.1.35 | WP_022974972.1 | -
HACD7i: 3-hydroxyacyl-CoA dehydrogenase (3-oxohexadecanoyl-CoA) | (S)-3-Hydroxyhexadecanoyl-CoA + NAD+ -> 3-Oxohexadecanoyl-CoA + H+ + NADH | cytosol | 1.1.1.35 | WP_022974972.1 or WP_022975068.1 or WP_022977075.1 or WP_022977258.1 | -
ACACT8r: Acetyl-CoA acyltransferase (hexadecanoyl-CoA), (r) | 3-Oxooctadecanoyl-CoA + CoA <-> Acetyl-CoA + Palmitoyl-CoA (n-C16:0CoA) | cytosol | - | WP_022974967.1 or WP_022977074.1 or WP_022978138.1 or WP_022978203.1 | -
ACCOAC: Acetyl-CoA carboxylase | Acetyl-CoA + ATP + Bicarbonate -> ADP + H+ + Malonyl-CoA + Phosphate | cytosol | 6.4.1.2 | WP_022975366.1 and WP_022975720.1 and WP_022978151.1 and WP_028475694.1 | -
MCOATA: Malonyl-CoA-ACP transacylase | Acyl carrier protein + Malonyl-CoA <-> CoA + Malonyl-[acyl-carrier protein] | cytosol | 2.3.1.86 | WP_022975903.1 or WP_028475358.1 or (WP_022975903.1 and WP_022975905.1) | -
C120SN: Fatty acid biosynthesis (n-C12:0) | Acetoacetyl-ACP + 14 H+ + 4 Malonyl-[acyl-carrier protein] + 10 NADPH -> 4 Acyl carrier protein + 4 CO2 + Dodecanoyl-ACP (n-C12:0ACP) + 5 H2O + 10 NADP+ | cytosol | - | WP_022975361.1 and WP_022975904.1 and WP_022975906.1 and WP_022977092.1 | -
ACOATA: Acetyl-CoA ACP transacylase | Acyl carrier protein + Acetyl-CoA <-> Acetyl-ACP + CoA | cytosol | 2.3.1.86 | WP_022975086.1 or (WP_022975086.1 and WP_022975905.1) | -
KAS14: Beta-ketoacyl-ACP synthase | Acetyl-ACP + H+ + Malonyl-[acyl-carrier protein] -> Acyl carrier protein + Acetoacetyl-ACP + CO2 | cytosol | 2.3.1.86 | WP_022975086.1 or WP_022975906.1 | -
C140SN: Fatty acid biosynthesis (n-C14:0) | Acetoacetyl-ACP + 17 H+ + 5 Malonyl-[acyl-carrier protein] + 12 NADPH -> 5 Acyl carrier protein + 5 CO2 + 6 H2O + Myristoyl-ACP (n-C14:0ACP) + 12 NADP+ | cytosol | - | WP_022975361.1 and WP_022975904.1 and WP_022975906.1 and WP_022977092.1 | -
C160SN: Fatty acid biosynthesis (n-C16:0) | Acetoacetyl-ACP + 20 H+ + 6 Malonyl-[acyl-carrier protein] + 14 NADPH -> 6 Acyl carrier protein + 6 CO2 + 7 H2O + 14 NADP+ + Palmitoyl-ACP (n-C16:0ACP) | cytosol | - | WP_022975361.1 and WP_022975904.1 and WP_022975906.1 and WP_022977092.1 | -
KAS16: 3-hydroxy-myristoyl-ACP synthesis | Dodecanoyl-ACP (n-C12:0ACP) + 2 H+ + Malonyl-[acyl-carrier protein] + NADPH -> (R)-3-Hydroxytetradecanoyl-[acyl-carrier protein] + Acyl carrier protein + CO2 + NADP+ | cytosol | - | WP_022975904.1 and WP_022975906.1 | -
KAS15: Beta-ketoacyl-ACP synthase (2) | Acetyl-CoA + H+ + Malonyl-[acyl-carrier protein] -> Acetoacetyl-ACP + CO2 + CoA | cytosol | 2.3.1.180 | WP_022975086.1 | -
MACPD: Malonyl-ACP decarboxylase | H+ + Malonyl-[acyl-carrier protein] -> Acetyl-ACP + CO2 | cytosol | 4.1.1.87 | WP_022975086.1 | -
ACACT5r: Acetyl-CoA C-acyltransferase (decanoyl-CoA) (r) | 3-Oxododecanoyl-CoA + CoA -> Acetyl-CoA + Decanoyl-CoA (n-C10:0CoA) | cytosol | 2.3.1.9 | WP_022974967.1 or WP_022977074.1 or WP_022978138.1 or WP_022978203.1 | -
CDAPPA_EC: CDP-Diacylglycerol pyrophostatase (Ecoli) | H2O + 0.02 CDPdiacylglycerol (E coli) -> CMP + 2 H+ + 0.02 Phosphatidate (E.coli) | cytosol | - | - | -
DASYN_EC: CDP-Diacylglycerol synthetase (Ecoli) | CTP + H+ + 0.02 Phosphatidate (E.coli) <-> Diphosphate + 0.02 CDPdiacylglycerol (E coli) | cytosol | - | WP_022975356.1 | -
HACD5: 3-hydroxyacyl-CoA dehydrogenase (3-oxododecanoyl-CoA) | 3-Oxododecanoyl-CoA + H+ + NADH <-> (S)-3-Hydroxydodecanoyl-CoA + NAD+ | cytosol | 1.1.1.35 | WP_022974972.1 | -
HACD5i: 3-hydroxyacyl-CoA dehydrogenase (3-oxododecanoyl-CoA) | (S)-3-Hydroxydodecanoyl-CoA + NAD+ -> 3-Oxododecanoyl-CoA + H+ + NADH | cytosol | 1.1.1.35 | WP_022974972.1 or WP_022975068.1 or WP_022977075.1 or WP_022977258.1 | -
HACD8: 3-hydroxyacyl-CoA dehydrogenase (3-oxooctadecanoyl-CoA), peroxisomal | 3-Oxooctadecanoyl-CoA + H+ + NADH <-> (S)-3-Hydroxyoctadecanoyl-CoA + NAD+ | cytosol | 1.1.1.35 | WP_022974972.1 | -
HACD8i: 3-hydroxyacyl-CoA dehydrogenase (3-oxooctadecanoyl-CoA) | (S)-3-Hydroxyoctadecanoyl-CoA + NAD+ -> 3-Oxooctadecanoyl-CoA + H+ + NADH | cytosol | 1.1.1.35 | WP_022974972.1 or WP_022975068.1 | -